One subsystem of MegaModel for ASV00007 from 2 GCFs (ModelSEED/ProjectNotebooks), a genome-scale metabolic model of an organism or community that the file does not name: 64 reactions and 61 genes.
The model file names no subsystems; reactions are grouped by the subsystem or pathway that their identifiers have in BiGG, VMH, KEGG or MetaCyc, so a group may be only a fragment of its pathway.

- apoprotein + CoA → adenosine 3,5-bismonophosphate(4-) + acyl carrier protein + H+ in the cytosol. acyl-carrier protein synthase (EC 2.7.8.7), encoded by Akkermansia_muciniphila_YL44__.RAST.CDS.398.
- chorismate + L-glutamine → 4-amino-4-deoxychorismate + L-glutamate in the cytosol. 4-amino-4-deoxychorismate synthase (EC 2.6.1.85), encoded by Akkermansia_muciniphila_YL44__.RAST.CDS.1260 or Akkermansia_muciniphila_YL44__.RAST.CDS.730 or Akkermansia_muciniphila_YL44__.RAST.CDS.1259.
- 4-amino-4-deoxychorismate → 4-Aminobenzoate + H+ + Pyruvate in the cytosol. 4-aminobenzoate synthase (EC 4.1.3.38), encoded by Akkermansia_muciniphila_YL44__.RAST.CDS.1258.
- Glyceraldehyde 3-phosphate + H+ + Pyruvate → CO2 + 1-deoxy-D-xylulose 5-phosphate in the cytosol. 1-deoxy-D-xylulose 5-phosphate synthase (EC 4.1.3.37), encoded by Akkermansia_muciniphila_YL44__.RAST.CDS.1966.
- ATP + L-cysteine + 1-deoxy-D-xylulose 5-phosphate + L-tyrosine → 4-Hydroxy-benzyl alcohol + 4-Methyl-5-(2-phosphoethyl)-thiazole + L-alanine + AMP + CO2 + H2O + H+ + Diphosphate in the cytosol. thiazole phosphate synthesis, encoded by Akkermansia_muciniphila_YL44__.RAST.CDS.2430 and unknown gene and Akkermansia_muciniphila_YL44__.RAST.CDS.2192 and unknown genes and (Akkermansia_muciniphila_YL44__.RAST.CDS.1817 or Akkermansia_muciniphila_YL44__.RAST.CDS.2133).
- 2-Methyl-4-amino-5-hydroxymethylpyrimidine diphosphate + 4-Methyl-5-(2-phosphoethyl)-thiazole + H+ → Diphosphate + Thiamin monophosphate in the cytosol. thiamine-phosphate diphosphorylase (EC 2.5.1.3), encoded by Akkermansia_muciniphila_YL44__.RAST.CDS.1325 or Akkermansia_muciniphila_YL44__.RAST.CDS.2027.
- Thiamin monophosphate + ATP → ADP + Thiamine diphosphate in the cytosol. thiamine-phosphate kinase (EC 2.7.4.16), encoded by Akkermansia_muciniphila_YL44__.RAST.CDS.2287.
- Pimeloyl-CoA + L-alanine + H+ ⇌ 8-Amino-7-oxononanoate + CO2 + CoA in the cytosol. 8-amino-7-oxononanoate synthase (EC 2.3.1.47), encoded by Akkermansia_muciniphila_YL44__.RAST.CDS.559.
- 8-Amino-7-oxononanoate + S-Adenosyl-L-methionine ⇌ S-Adenosyl-4-methylthio-2-oxobutanoate + 7,8-Diaminononanoate in the cytosol. adenosylmethionine-8-amino-7-oxononanoate transaminase (EC 2.6.1.62), encoded by Akkermansia_muciniphila_YL44__.RAST.CDS.2159.
- Dihydropteroate + ATP + L-glutamate → ADP + 7,8-Dihydrofolate + H+ + phosphate in the cytosol. dihydrofolate synthase (EC 6.3.2.12), encoded by Akkermansia_muciniphila_YL44__.RAST.CDS.34 and Akkermansia_muciniphila_YL44__.RAST.CDS.34.
- 7,8-Dihydrofolate + H+ + NADPH ⇌ NADP+ + 5,6,7,8-Tetrahydrofolate in the cytosol. Dihydrofolate Reductase (EC 1.5.1.3), encoded by Akkermansia_muciniphila_YL44__.RAST.CDS.1456 or Akkermansia_muciniphila_YL44__.RAST.CDS.1346.
- ATP + L-glutamate + tRNA (Glu) → AMP + L-Glutamyl-tRNA(Glu) + Diphosphate in the cytosol. Glutamyl-tRNA synthetase (EC 6.1.1.17), encoded by Akkermansia_muciniphila_YL44__.RAST.CDS.1192.
- L-Glutamyl-tRNA(Glu) + H+ + NADPH → tRNA (Glu) + L-Glutamate 1-semialdehyde + NADP+ in the cytosol. glutamyl-tRNA reductase (EC 1.2.1.70), encoded by Akkermansia_muciniphila_YL44__.RAST.CDS.1705.
- L-Glutamate 1-semialdehyde ⇌ 5-Amino-4-oxopentanoate in the cytosol. glutamate-1-semialdehyde aminotransferase (EC 5.4.3.8), encoded by Akkermansia_muciniphila_YL44__.RAST.CDS.2071.
- 2 5-Amino-4-oxopentanoate → 2 H2O + H+ + Porphobilinogen in the cytosol. Porphobilinogen Synthase (EC 4.2.1.24), encoded by Akkermansia_muciniphila_YL44__.RAST.CDS.1008.
- 4 Porphobilinogen + H2O → Hydroxymethylbilane + 4 Ammonium in the cytosol. Hydroxymethylbilane Synthase (EC 2.5.1.61, 4.3.1.8), encoded by Akkermansia_muciniphila_YL44__.RAST.CDS.1704.
- Hydroxymethylbilane → Uroporphyrinogen III + H2O in the cytosol. Uroporphyrinogen-Iii Synthase (EC 4.2.1.75), encoded by Akkermansia_muciniphila_YL44__.RAST.CDS.6.
- Adenosyl cobyrinate diamide + 4 ATP + 4 L-glutamine + 4 H2O → adenosyl-cobyric acid + 4 ADP + 4 L-glutamate + 4 H+ + 4 phosphate in the cytosol. adenosylcobyric acid synthase (glutamine-hydrolysing) (EC 6.3.5.10), encoded by Akkermansia_muciniphila_YL44__.RAST.CDS.898.
- 5-amino-1-(5-phospho-D-ribosyl)imidazole + H2O + NAD+ → 4-Amino-2-methyl-5-phosphomethylpyrimidine + 2 Formate + 3 H+ + NADH in the cytosol. 4-amino-2-methyl-5-phosphomethylpyrimidine synthetase, no gene assigned.
- 4-Amino-2-methyl-5-phosphomethylpyrimidine + ATP → 2-Methyl-4-amino-5-hydroxymethylpyrimidine diphosphate + ADP in the cytosol. phosphomethylpyrimidine kinase (EC 2.7.4.7), encoded by Akkermansia_muciniphila_YL44__.RAST.CDS.1858.
- 5-Amino-6-(5-phosphoribosylamino)uracil + H+ + NADPH → 5-Amino-6-(5-phosphoribitylamino)uracil + NADP+ in the cytosol. 5-amino-6-(5-phosphoribosylamino)uracil reductase (EC 1.1.1.193), encoded by Akkermansia_muciniphila_YL44__.RAST.CDS.2601.
- L-aspartate + H+ → beta-alanine + CO2 in the cytosol. Aspartate 1-Decarboxylase (EC 4.1.1.11, 4.1.1.15), encoded by Akkermansia_muciniphila_YL44__.RAST.CDS.2477.
- (R)-Pantoate + beta-alanine + ATP → (R)-Pantothenate + AMP + H+ + Diphosphate in the cytosol. pantothenate synthase (EC 6.3.2.1), encoded by Akkermansia_muciniphila_YL44__.RAST.CDS.2057.
- ATP + (R)-Pantothenate → D-4-Phosphopantothenate + ADP + H+ in the cytosol. Pantothenate Kinase (EC 2.7.1.33), encoded by Akkermansia_muciniphila_YL44__.RAST.CDS.97.
- L-aspartate + Fumarate → Iminoaspartate + Succinate + H+ in the cytosol. L-aspartate oxidase (EC 1.4.3.16), no gene assigned.
- Dihydroxyacetone phosphate + Iminoaspartate → 2 H2O + phosphate + quinolinate(2-) in the cytosol. quinolinate synthase (EC 4.1.99.-), encoded by Akkermansia_muciniphila_YL44__.RAST.CDS.1511.
- quinolinate(2-) + 2 H+ + 5-Phospho-alpha-D-ribose 1-diphosphate → CO2 + Nicotinate D-ribonucleotide + Diphosphate in the cytosol. Nicotinate-Nucleotide Diphosphorylase (Carboxylating) (EC 2.4.2.19), encoded by Akkermansia_muciniphila_YL44__.RAST.CDS.468.
- 5,6-Dimethylbenzimidazole + Nicotinate D-ribonucleotide → N1-(5-Phospho-alpha-D-ribosyl)-5,6-dimethylbenzimidazole + H+ + Nicotinate in the cytosol. Nicotinate-nucleotide dimethylbenzimidazole phosphoribosyltransferase (EC 2.4.2.21), encoded by Akkermansia_muciniphila_YL44__.RAST.CDS.896.
- N1-(5-Phospho-alpha-D-ribosyl)-5,6-dimethylbenzimidazole + H2O → phosphate + N1-(alpha-D-ribosyl)-5,6-dimethylbenzimidazole in the cytosol. alpha-ribazole 5-phosphate phosphatase (EC 3.1.3.-), no gene assigned.
- N1-(alpha-D-ribosyl)-5,6-dimethylbenzimidazole + Adenosine-GDP-cobinamide → Adenosylcobalamin + GMP + H+ in the cytosol. Adenosylcobalamin 5-phosphate synthase (EC 3.1.3.73), encoded by Akkermansia_muciniphila_YL44__.RAST.CDS.895.
- L-aspartate + O2 → Hydrogen peroxide + H+ + Iminoaspartate in the cytosol. L-aspartate oxidase (EC 1.4.3.16), encoded by Akkermansia_muciniphila_YL44__.RAST.CDS.216.
- Dethiobiotin + Sulfur + S-Adenosyl-L-methionine → Biotin + 5-Deoxyadenosine + L-methionine + H+ in the cytosol. Biotin synthase (EC 2.8.1.6), encoded by Akkermansia_muciniphila_YL44__.RAST.CDS.2158.
- Cobinamide + ATP + H+ ⇌ Adenosyl cobinamide + triphosphate(5-) in the cytosol. Cobinamide adenyltransferase (EC 2.5.1.17), no gene assigned.
- Adenosyl cobinamide + ATP → Adenosyl cobinamide phosphate + ADP + H+ in the cytosol. Adenosyl cobinamide kinase (EC 2.7.1.156), encoded by Akkermansia_muciniphila_YL44__.RAST.CDS.893.
- Adenosyl cobinamide phosphate + GTP + H+ → Adenosine-GDP-cobinamide + Diphosphate in the cytosol. Adenosyl cobinamide phosphate guanyltransferase (EC 2.7.1.156), encoded by Akkermansia_muciniphila_YL44__.RAST.CDS.893.
- D-ribulose 5-phosphate(2-) → 3,4-dihydroxy-2-butanone 4-phosphate + Formate + H+ in the cytosol. 3,4-Dihydroxy-2-butanone-4-phosphate synthase (EC 4.1.99.12), encoded by Akkermansia_muciniphila_YL44__.RAST.CDS.2080 and Akkermansia_muciniphila_YL44__.RAST.CDS.2080.
- 4-(1-D-Ribitylamino)-5-aminouracil + 3,4-dihydroxy-2-butanone 4-phosphate → 6,7-Dimethyl-8-(1-D-ribityl)lumazine + 2 H2O + phosphate in the cytosol. riboflavin synthase (EC 2.5.1.9), encoded by Akkermansia_muciniphila_YL44__.RAST.CDS.2081.
- 2 6,7-Dimethyl-8-(1-D-ribityl)lumazine → 4-(1-D-Ribitylamino)-5-aminouracil + Riboflavin in the cytosol. riboflavin synthase (EC 2.5.1.9), encoded by Akkermansia_muciniphila_YL44__.RAST.CDS.831.
- Riboflavin + ATP → ADP + FMN + H+ in the cytosol. Riboflavin Kinase (EC 2.7.1.26), encoded by Akkermansia_muciniphila_YL44__.RAST.CDS.2478 and Akkermansia_muciniphila_YL44__.RAST.CDS.2478.
- FMN + ATP + H+ → FAD + Diphosphate in the cytosol. FMN Adenylyltransferase (EC 2.7.7.2), encoded by Akkermansia_muciniphila_YL44__.RAST.CDS.2478 and Akkermansia_muciniphila_YL44__.RAST.CDS.2478.
- Dephospho-CoA + ATP → ADP + CoA + H+ in the cytosol. Dephospho Coenzyme A Kinase (EC 2.7.1.24), encoded by Akkermansia_muciniphila_YL44__.RAST.CDS.241.
- D-Erythrose 4-phosphate + H2O + NAD+ ⇌ 4-Phospho-D-erythronate + 2 H+ + NADH in the cytosol. Erythrose 4-phosphate dehydrogenase (EC 1.2.1.72), encoded by Akkermansia_muciniphila_YL44__.RAST.CDS.599.
- GTP + H2O → 7,8-dihydroneopterin 3-triphosphate(4-) + Formate + H+ in the cytosol. GTP Cyclohydrolase I (EC 3.5.4.16), encoded by Akkermansia_muciniphila_YL44__.RAST.CDS.1707.
- 4-Methyl-5-(2-hydroxyethyl)-thiazole + ATP → 4-Methyl-5-(2-phosphoethyl)-thiazole + ADP + H+ in the cytosol. hydroxyethylthiazole kinase (EC 2.7.1.50), encoded by Akkermansia_muciniphila_YL44__.RAST.CDS.1326.
- 4-Amino-5-hydroxymethyl-2-methylpyrimidine + ATP → 4-Amino-2-methyl-5-phosphomethylpyrimidine + ADP + H+ in the cytosol. hydroxymethylpyrimidine kinase (ATP) (EC 2.7.1.49), encoded by Akkermansia_muciniphila_YL44__.RAST.CDS.1858.
- chorismate ⇌ Isochorismate in the cytosol. isochorismate synthase (EC 5.4.99.6), encoded by Akkermansia_muciniphila_YL44__.RAST.CDS.1171.
- 2-C-methyl-D-erythritol 4-phosphate + CTP + H+ → 4-(cytidine 5-diphospho)-2-C-methyl-D-erythritol + Diphosphate in the cytosol. 2-C-methyl-D-erythritol 4-phosphate cytidylyltransferase (EC 2.7.7.60), encoded by Akkermansia_muciniphila_YL44__.RAST.CDS.1674.
- 4-(cytidine 5-diphospho)-2-C-methyl-D-erythritol + ATP → 2-phospho-4-(cytidine 5-diphospho)-2-C-methyl-D-erythritol + ADP + H+ in the cytosol. 4-(cytidine 5-diphospho)-2-C-methyl-D-erythritol kinase (EC 2.7.1.148), encoded by Akkermansia_muciniphila_YL44__.RAST.CDS.382.
- 2-phospho-4-(cytidine 5-diphospho)-2-C-methyl-D-erythritol → 2-C-methyl-D-erythritol 2,4-cyclodiphosphate + CMP in the cytosol. 2-C-methyl-D-erythritol 2,4-cyclodiphosphate synthase (EC 4.6.1.12), encoded by Akkermansia_muciniphila_YL44__.RAST.CDS.443.
- 2-C-methyl-D-erythritol 2,4-cyclodiphosphate + NADH → 1-hydroxy-2-methyl-2-(E)-butenyl 4-diphosphate + H2O + NAD+ in the cytosol. 2C-methyl-D-erythritol 2,4 cyclodiphosphate dehydratase (EC 1.17.7.1), encoded by Akkermansia_muciniphila_YL44__.RAST.CDS.553.
- 1-hydroxy-2-methyl-2-(E)-butenyl 4-diphosphate + H+ + NADH → Dimethylallyl diphosphate + H2O + NAD+ in the cytosol. 1-hydroxy-2-methyl-2-(E)-butenyl 4-diphosphate reductase (dmpp) (EC 1.17.1.2), encoded by Akkermansia_muciniphila_YL44__.RAST.CDS.864.
- Dimethylallyl diphosphate + Isopentenyl diphosphate → Geranyl diphosphate + Diphosphate in the cytosol. Dimethylallyltranstransferase (EC 2.5.1.1), encoded by Akkermansia_muciniphila_YL44__.RAST.CDS.469 and unknown genes.
- Geranyl diphosphate + Isopentenyl diphosphate → Farnesyl diphosphate + Diphosphate in the cytosol. Geranyltranstransferase (EC 2.5.1.10), encoded by unknown genes and Akkermansia_muciniphila_YL44__.RAST.CDS.469.
- 1-hydroxy-2-methyl-2-(E)-butenyl 4-diphosphate + H+ + NADH → H2O + Isopentenyl diphosphate + NAD+ in the cytosol. 1-hydroxy-2-methyl-2-(E)-butenyl 4-diphosphate reductase (ipdp) (EC 1.17.1.2), encoded by Akkermansia_muciniphila_YL44__.RAST.CDS.864.
- 3-methyl-2-oxobutanoate + H2O + 5,10-Methylenetetrahydrofolate → 2-Dehydropantoate + 5,6,7,8-Tetrahydrofolate in the cytosol. 3-methyl-2-oxobutanoate hydroxymethyltransferase (EC 2.1.2.11), encoded by Akkermansia_muciniphila_YL44__.RAST.CDS.1894.
- ATP + NAD+ → ADP + H+ + NADP+ in the cytosol. NAD Kinase (EC 2.7.1.23), encoded by Akkermansia_muciniphila_YL44__.RAST.CDS.40.
- Deamino-NAD+ + ATP + Ammonium → AMP + H+ + NAD+ + Diphosphate in the cytosol. NAD synthase (nh3) (EC 6.3.1.5, 6.3.5.1), encoded by Akkermansia_muciniphila_YL44__.RAST.CDS.2314 or Akkermansia_muciniphila_YL44__.RAST.CDS.1778.
- NAD+ + Pyridoxine 5-phosphate → H+ + NADH + Pyridoxal 5-phosphate in the cytosol. pyridoxine 5-phosphate oxidase (anaerboic (EC 1.4.3.5), no gene assigned.
- N-((R)-4-Phosphopantothenoyl)-L-cysteine + H+ → Pantetheine 4-phosphate + CO2 in the cytosol. Phosphopantothenoylcysteine Decarboxylase (EC 4.1.1.36), encoded by Akkermansia_muciniphila_YL44__.RAST.CDS.2134 and (Akkermansia_muciniphila_YL44__.RAST.CDS.2125 or Akkermansia_muciniphila_YL44__.RAST.CDS.2134).
- 2-Succinyl-5-enolpyruvyl-6-hydroxy-3-cyclohexene-1-carboxylate → 2-Succinyl-6-hydroxy-2,4-cyclohexadiene-1-carboxylate + Pyruvate in the cytosol. 2-succinyl-6-hydroxy-2,4-cyclohexadiene-1-carboxylate synthase (EC 4.2.99.20), encoded by Akkermansia_muciniphila_YL44__.RAST.CDS.146.
- dihydrosirohydrochlorin + NAD+ → sirohydrochlorin + H+ + NADH in the cytosol. sirohydrochlorin dehydrogenase (NAD) (EC 1.3.1.76, 2.1.1.107), no gene assigned.
- o-Succinylbenzoate + ATP + CoA → AMP + Diphosphate + O-Succinylbenzoyl-CoA in the cytosol. o-succinylbenzoate-CoA ligase (EC 6.2.1.26), encoded by Akkermansia_muciniphila_YL44__.RAST.CDS.1529.
- O-Succinylbenzoyl-CoA → CoA + 1,4-Dihydroxy-2-naphthoate in the cytosol. naphthoate synthase (EC 4.1.3.36), encoded by Akkermansia_muciniphila_YL44__.RAST.CDS.1994.
- 1,4-Dihydroxy-2-naphthoate + all-trans-Octaprenyl diphosphate + H+ → 2-Demethylmenaquinol 8 + CO2 + Diphosphate in the cytosol. 1,4-dihydroxy-2-naphthoate octaprenyltransferase (EC 2.5.1.74), no gene assigned.

Subsystem: Cofactor and Prosthetic Group Biosynthesis